One subsystem of AGORA2 Bacillus cereus VD200, a genome-scale metabolic model of Bacillus cereus VD200, version 2.01: 17 reactions and 33 genes.

- ATP + Erythritol <=> ADP + D-Erythritol 4-phosphate in the cytosol. ATP:erythritol 4-phosphotransferase, encoded by IKG_RS04835 or WP_000760011.1.
- D-Fructose 1-phosphate <=> Dihydroxyacetone phosphate + D-Glyceraldehyde in the cytosol. D-Fructose 1-Phosphate D-Glyceraldehyde-3-Phosphate-Lyase (EC 4.1.2.13), encoded by IKG_RS26805.
- ATP + D-Glyceraldehyde => ADP + Glyceraldehyde 3-phosphate + H+ in the cytosol. Triokinase (EC 2.7.1.28), encoded by IKG_RS10355 or IKG_RS10730 or IKG_RS00410 or IKG_RS01275 or IKG_RS03525 or WP_000869586.1 or IKG_RS06540.
- beta-D-fructofuranose 2,6-bisphosphate(4-) + H2O => D-Fructose 6-phosphate + phosphate in the cytosol. Fructose-2, 6-Bisphosphate 2-Phosphatase (EC 3.1.3.46), encoded by IKG_RS20520 or IKG_RS15155.
- ADP + D-Fructose 6-phosphate <=> AMP + D-Fructose 1,6-bisphosphate + H+ in the cytosol. ADP:D-fructose-6-phosphate 1-phosphotransferase, encoded by WP_001132860.1 or IKG_RS02900.
- D-Fructose 6-phosphate + ITP(3-) <=> D-Fructose 1,6-bisphosphate + H+ + IDP(3-) in the cytosol. ITP:D-fructose-6-phosphate 1-phosphotransferase, encoded by IKG_RS27670 or IKG_RS27665 or WP_000148218.1.
- D-Mannose 6-phosphate <=> D-Fructose 6-phosphate in the cytosol. Mannose-6-Phosphate Isomerase (EC 5.3.1.8), encoded by IKG_RS14235 or IKG_RS15860.
- NAD+ + D-Sorbitol 6-phosphate <=> D-Fructose 6-phosphate + H+ + NADH in the cytosol. sorbitol-6-phosphate dehydrogenase (EC 1.1.1.140), encoded by IKG_RS08745 or IKG_RS08745.
- D-Fructose 6-phosphate + UTP => D-Fructose 1,6-bisphosphate + H+ + UDP in the cytosol. UTP:D-Fructose-6-Phosphate 1-Phosphotransferase, encoded by IKG_RS27665 or WP_000148218.1 or IKG_RS27670.
- ATP + L-fucose => ADP + L-Fucose 1-phosphate + H+ in the cytosol. Fucokinase (EC 2.7.1.52), encoded by IKG_RS18240 or WP_000640859.1.
- GTP + H+ + D-Mannose 1-phosphate => GDP-alpha-D-mannose(2-) + Diphosphate in the cytosol. mannose-1-phosphate guanylyltransferase (EC 2.7.7.13), encoded by (IKG_RS21515 or WP_001241578.1) or (IKG_RS21515 or WP_001241578.1).
- GDP + H+ + D-Mannose 1-phosphate => GDP-alpha-D-mannose(2-) + phosphate in the cytosol. Mannose-1-Phosphate Guanylyltransferase (GDP) (EC 2.7.7.22), encoded by IKG_RS28670 or IKG_RS28670.
- D-Mannose 1-phosphate <=> D-Mannose 6-phosphate in the cytosol. Phosphomannomutase (EC 5.4.2.8), encoded by IKG_RS21515.
- H2O + NAD+ + Salicylaldehyde <=> 2 H+ + NADH + Salicylic acid, o-Hydroxybenzoic acid in the cytosol. salicylaldehyde:NAD+ oxidoreductase, encoded by WP_000591704.1 or IKG_RS18650 or IKG_RS11500 or WP_000414846.1.
- D-glucose <=> D-Fructose in the cytosol. xylose isomerase (EC 5.3.1.5), encoded by WP_000103654.1 or IKG_RS24685.
- ATP + D-Fructose => ADP + D-Fructose 6-phosphate + H+ in the cytosol. Hexokinase (D-Fructose:ATP) (EC 2.7.1.1, 2.7.1.4), encoded by IKG_RS03465 or WP_001246640.1.
- D-Tagatose 6-phosphate + UTP <=> H+ + D-Tagatose 1,6-biphosphate + UDP in the cytosol. UTP:D-Tagatose 6-phosphate 1-phosphotransferase, encoded by IKG_RS27665 or WP_000148218.1 or IKG_RS27670.

Subsystem: Fructose and mannose metabolism